One subsystem of ecoli_k12_genome (kshitijtandon/fisabio-gapseq-workshop), a genome-scale metabolic model of an organism or community that the file does not name: 3 reactions and 9 genes.

reaction | equation | compartment | EC | gene rule | PMID
Pyruvaldehyde:NAD+ oxidoreductase | H2O + NAD + 2-Oxopropanal => 2 H+ + Pyruvate + NADH | cytosol | 1.2.1.22 | NP_414846.1 or NP_415816.1 or NP_415903.4 or NP_415933.1 or NP_415961.1 or NP_416042.2 or NP_417147.1 or NP_418045.4 | -
L-Fuculose-1-phosphate lactaldehyde-lyase | L-Fuculose1-phosphate <=> Glycerone-phosphate + L-Lactaldehyde | cytosol | 4.1.2.17 | NP_417218.1 | -
(S)-lactaldehyde:NAD+ oxidoreductase | H2O + NAD + L-Lactaldehyde => 2 H+ + NADH + L-Lactate | cytosol | 1.2.1.21 | NP_414846.1 or NP_415816.1 or NP_415903.4 or NP_415933.1 or NP_415961.1 or NP_416042.2 or NP_417147.1 or NP_418045.4 | -

Subsystem: lactate biosynthesis (archaea)